One subsystem of Lactobacillus plantarum subsp. plantarum strain SRCM100434 (Tjmoutinho/Lactobacillus), a genome-scale metabolic model of Lactiplantibacillus plantarum subsp. plantarum: 7 reactions and 6 genes.
The model file names no subsystems; reactions are grouped by the subsystem or pathway that their identifiers have in BiGG, VMH, KEGG or MetaCyc, so a group may be only a fragment of its pathway.

reaction | equation | compartment | EC | gene rule | PMID
rxn04723 | H2O + NAD + 3-Methylsalicylaldehyde <-> NADH + 2 H+ + 3-Methylsalicylate | cytosol | 1.2.1.- | 337330_._19_._peg_._890 | -
(2-naphthyl)methanol:NAD+ oxidoreductase | NAD + (2-Naphthyl)methanol <-> NADH + H+ + 2-Naphthaldehyde | cytosol | 1.1.1.1 | 337330_._19_._peg_._1644 or 337330_._19_._peg_._23 or 337330_._19_._peg_._2754 or 337330_._19_._peg_._499 or 337330_._19_._peg_._641 | -
rxn04737 | H2O + NAD + 2-Naphthaldehyde <-> NADH + 2 H+ + 2-Naphthoic acid | cytosol | 1.2.1.- | 337330_._19_._peg_._890 | -
salicylaldehyde:NAD+ oxidoreductase | H2O + NAD + Salicylaldehyde <-> NADH + 2 H+ + SALC | cytosol | 1.2.1.-, 1.2.1.65 | 337330_._19_._peg_._890 | -
1-hydroxymethylnaphthalene:NAD+ oxidoreductase | NAD + 1-Naphthalenemethanol <-> NADH + H+ + 1-Naphthaldehyde | cytosol | 1.1.1.1 | 337330_._19_._peg_._1644 or 337330_._19_._peg_._23 or 337330_._19_._peg_._2754 or 337330_._19_._peg_._499 or 337330_._19_._peg_._641 | -
rxn04727 | H2O + NAD + 1-Naphthaldehyde <-> NADH + 2 H+ + 1-Naphthoic acid | cytosol | 1.2.1.- | 337330_._19_._peg_._890 | -
rxn04744 | H2O + NAD + 4-Hydroxymethylsalicylaldehyde <-> NADH + 2 H+ + 4-Hydroxymethylsalicylate | cytosol | 1.2.1.- | 337330_._19_._peg_._890 | -

Subsystem: Naphthalene degradation